SRR9220114.asm1 (Gibbons-Lab/2021_microbiome_course_data): Phosphonate and phosphinate metabolism
Organism: an organism or community that the file does not name
3 reactions and 1 gene.
The model file names no subsystems; reactions are grouped by the subsystem or pathway that their identifiers have in BiGG, VMH, KEGG or MetaCyc, so a group may be only a fragment of its pathway.

- 2-Aminoethylphosphonate + Pyruvate <=> L-Alanine + Phosphonoacetaldehyde + H+ in the cytosol. 2 aminoethylphosphonate pyruvate transaminase, no gene assigned.
- NADH + O2 + Phosphonoacetaldehyde <=> H2O + NAD+ + Phosphonoacetate in the cytosol. Phosphonoaldehyde dehydrogenase   NADH, no gene assigned.
- H2O + Phosphonoacetate => Acetate + Phosphate in the cytosol. Phosphonoacetate hydrolase, encoded by k141_140_55.